Central Metabolism in an organism or community that the file does not name
Subsystem of 1174_or_mb1_mdr_rdr_dp_mb2_lib_bz_fix (JorgeAEP/JorgeEspejel_MasterThesis), a genome-scale metabolic model of an organism or community that the file does not name. It holds 6 reactions and 8 genes.
The model file names no subsystems; reactions are grouped by the subsystem or pathway that their identifiers have in BiGG, VMH, KEGG or MetaCyc, so a group may be only a fragment of its pathway.

1. 1,3-propanediol dehydrogenase (13PPDH), EC 1.1.1.202
   3-Hydroxypropanal + H+ + Nicotinamide adenine dinucleotide - reduced <-> 1,3-Propanediol + Nicotinamide adenine dinucleotide  (cytosol)
   Genes: CMLODL_02715
   Rhea 23188, 23189; KEGG R03119; MetaNetX MNXR94691

2. Glycerol-3-phosphate dehydrogenase (FAD) (G3PD), EC 1.1.5.3, 1.1.99.5
   Flavin adenine dinucleotide oxidized + Glycerol 3-phosphate <-> Dihydroxyacetone phosphate + Flavin adenine dinucleotide reduced  (cytosol)
   Genes: CMLODL_04758
   Rhea 31283, 31284; KEGG R00848; MetaNetX MNXR99875

3. Isobutyryl-CoA mutase (IBTMr), EC 5.4.99.13
   Butanoyl-CoA <-> Isobutyryl-CoA  (cytosol)
   Genes: CMLODL_05536 and CMLODL_05537
   Rhea 13141, 13142; KEGG R01181; MetaNetX MNXR100777

4. Inositol 2-dehydrogenase (INS2D), EC 1.1.1.18
   Myo-Inositol + Nicotinamide adenine dinucleotide -> 2-Inosose + H+ + Nicotinamide adenine dinucleotide - reduced  (cytosol)
   Genes: CMLODL_00055 or CMLODL_03223
   Rhea 16949, 16950; KEGG R01183; MetaNetX MNXR100842

5. 3-oxoacid CoA-transferase (Succinyl-CoA: acetoacetate) (OCOAT1), EC 2.8.3.5
   Acetoacetate + Succinyl-CoA <-> Acetoacetyl-CoA + Succinate  (cytosol)
   Genes: CMLODL_01904 and CMLODL_01905
   Rhea 25480, 25481; KEGG R00410; MetaNetX MNXR102148

6. Vinylacetyl-CoA Delta-isomerase (VACOAI), EC 5.3.3.3
   Vinylacetyl-CoA <-> Crotonoyl-CoA  (cytosol)
   Rhea 10572, 10573; KEGG R03031; MetaNetX MNXR105181

Genes: CMLODL_02715, CMLODL_04758, CMLODL_05536, CMLODL_05537, CMLODL_00055, CMLODL_03223, CMLODL_01904, CMLODL_01905